AGORA2 Helicobacter pylori OK113: Propanoate metabolism
Organism: Helicobacter pylori OK113
6 reactions and 8 genes.
Reactions are grouped by the subsystem they have in other AGORA2 strains.

1. Acetate Coenzyme A Ligase (ADP-Forming), EC 6.2.1.13
   ATP + CoA + Propionate -> ADP + phosphate + Propanoyl-CoA  (cytoplasm)
   Genes: (HPOK113_RS02125 or WP_015427587.1) and unknown gene

2. S 2 Methyl 3 oxopropanoyl CoA pyruvate carboxyltransferase
   (S)-methylmalonyl-CoA(5-) + Pyruvate <-> Oxaloacetate + Propanoyl-CoA  (cytoplasm)
   Genes: WP_015427560.1 or HPOK113_RS01930

3. Malonyl CoA pyruvate carboxytransferase
   Malonyl-CoA + Pyruvate <-> Acetyl-CoA + Oxaloacetate  (cytoplasm)
   Genes: HPOK113_RS01930 or WP_015427560.1

4. ATP:branched-chain-fatty-acid 1-phosphotransferase
   ATP + H+ + Isobutyrate, 2-Methylpropanoate <-> 2-Methylpropanoyl phosphate + ADP  (cytoplasm)
   Genes: WP_015428215.1

5. (S)-Methylmalonyl-CoA hydrolase
   H2O + (S)-methylmalonyl-CoA(5-) <-> Methylmalonate + CoA + H+  (cytoplasm)
   Genes: HPOK113_RS04570

6. 3-Oxopropanoate:NADP+ oxidoreductase (decarboxylating, CoA-acetylating)
   CoA + 3-oxopropanoate + NADP+ <-> H+ + Malonyl-CoA + NADPH  (cytoplasm)
   Genes: WP_015428189.1 or HPOK113_RS05855